One subsystem of C4GEM_v3 (hageman/DigiGEM), a genome-scale metabolic model of an organism or community that the file does not name: 7 reactions.

reaction | equation | compartment | EC | gene rule | PMID
3-oxo-5-alpha-steroid 4-dehydrogenase, putative / steroid 5-alpha-reductase, putative | Naphthyl-2-methyl-succinyl-CoA -> 2 H+ + Naphthyl-2-methylene-succinyl-CoA | cytosol | 1.3.99.- | - | -
ketose-bisphosphate aldolase class-II family protein | Naphthyl-2-hydroxymethyl-succinyl CoA -> 2 H+ + Naphthyl-2-oxomethyl-succinyl-CoA | cytosol | 1.1.-.- | - | -
branched chain alpha-keto acid dehydrogenase E2 subunit (din3) | CoA + Naphthyl-2-oxomethyl-succinyl-CoA -> 2-Naphthoyl-CoA + Succinyl-CoA | cytosol | 2.3.1.- | - | -
alcohol dehydrogenase, putative | 1-Hydroxymethylnaphthalene + NAD+ -> 1-Naphthaldehyde + H+ + NADH | cytosol | 1.1.1.284 | - | -
ketose-bisphosphate aldolase class-II family protein | cis-1,2-Dihydroxy-1,2-dihydro-8-carboxynaphthalene -> 1,2-Dihydroxy-8-carboxynaphthalene | cytosol | 1.1.-.- | - | -
2,3-biphosphoglycerate-independent phosphoglycerate mutase family protein / phosphoglyceromutase family protein | 2-Hydroxyisophthalic acid -> CO2 + Salicylate | cytosol | 4.1.1.- | - | -
alcohol dehydrogenase, putative | (2-Naphthyl)methanol + NAD+ -> 2-Naphthaldehyde + H+ + NADH | cytosol | 1.1.1.284 | - | -

Subsystem: 1- and 2-Methylnaphthalene degradation